One subsystem of EMBL GEMs Rhodovulum sulfidophilum AB26, a genome-scale metabolic model of Rhodovulum sulfidophilum AB26: 12 reactions and 15 genes.
The model file names no subsystems; reactions are grouped by the subsystem or pathway that their identifiers have in BiGG, VMH, KEGG or MetaCyc, so a group may be only a fragment of its pathway.

1. Acetate kinase, EC 2.7.2.15
   Acetate + ATP ⇌ Acetyl phosphate + ADP  (cytosol)
   Genes: WP_075784973.1 or WP_081382225.1

2. Phosphotransacetylase, EC 2.3.1.8
   Acetyl-CoA + Phosphate ⇌ Acetyl phosphate + CoA  (cytosol)
   Genes: WP_075784972.1

3. Aldose reductase (acetol)
   Acetol + H+ + NADPH → (S)-Propane-1,2-diol + NADP+  (cytosol)
   Genes: WP_075787137.1 or WP_081382097.1

4. Lactate racemase, EC 5.1.2.1
   L-Lactate ⇌ D-Lactate  (cytosol)

5. D-Lactaldehyde NAD+ oxidoreductase (glutathione-formylating)
   Reduced glutathione + D-Lactaldehyde + NAD+ ⇌ H+ + (R)-S-Lactoylglutathione + NADH  (cytosol)
   Genes: WP_075787755.1

6. Oxaloacetate decarboxylase, EC 4.1.1.3
   H+ + Oxaloacetate → CO2 + Pyruvate  (cytosol)
   Genes: WP_075785186.1

7. Pyruvate formate lyase, EC 2.3.1.54
   CoA + Pyruvate → Acetyl-CoA + Formate  (cytosol)
   Genes: WP_075787136.1 and WP_075787147.1

8. Succinyl-CoA:acetate CoA transferase, EC 2.8.3.18
   Acetate + Succinyl-CoA ⇌ Acetyl-CoA + Succinate  (cytosol)
   Genes: WP_075786806.1

9. Pyruvate flavodoxin oxidoreductase, EC 1.2.7.-, 1.2.7.1
   CoA + H+ + Pyruvate + Flavodoxin (oxidized) - obsolete → Acetyl-CoA + CO2 + Flavodoxin (reduced) - obsolete  (cytosol)
   Genes: WP_075785986.1 and WP_075786795.1

10. Pyruvate decarboxylase, EC 4.1.1.1
   H+ + Pyruvate → Acetaldehyde + CO2  (cytosol)
   Genes: WP_075784440.1

11. Alcohol dehydrogenase  reverse rxn  acetaldehyde   ethanol, EC 1.1.1.71
   Acetaldehyde + H+ + NADH → Ethanol + NAD+  (cytosol)
   Genes: WP_075785509.1 or WP_075786676.1

12. Alcohol dehydrogenase (ethanol), EC 1.1.1.71
   Ethanol + NAD+ ⇌ Acetaldehyde + H+ + NADH  (cytosol)
   Genes: WP_075785509.1 or WP_075786676.1 or WP_075787137.1 or WP_075787755.1 or WP_081382097.1

Subsystem: Pyruvate metabolism